AGORA2 Pseudomonas aeruginosa PABL056: Urea cycle
Organism: Pseudomonas aeruginosa PABL056
9 reactions and 17 genes.
Reactions are grouped by the subsystem they have in other AGORA2 strains.

- Acetyl-CoA + L-glutamate -> N-acetyl-L-glutamate(2-) + CoA + H+ in the cytoplasm. N-acetylglutamate synthase (EC 2.3.1.1), encoded by 1214916.3.4315_19_1.peg or 1214916.3.4315_19_1.peg or 1214916.3.6286_1.peg.
- N(2)-acetyl-L-ornithine + H2O <-> Acetate + Ornithine in the cytoplasm. Acetylornithine deacetylase, reversible (EC 3.5.1.14, 3.5.1.16), encoded by 1214916.3.3055_8.peg or 1214916.3.3177_14.peg or 1214916.3.5727_8.peg.
- L-arginine + Glycine <-> guanidinoacetic acid + Ornithine in the cytoplasm. Glycine Amidinotransferase, Cytosolic (EC 2.1.4.1), encoded by B476_RS0111170 or WP_003090868.1.
- Carbamoyl phosphate + Ornithine <-> L-citrulline + H+ + phosphate in the cytoplasm. ornithine carbamoyltransferase (EC 2.1.3.3), encoded by 1214916.3.4207_21.peg or 1214916.3.648_21.peg.
- H+ + Ornithine -> CO2 + Putrescine in the cytoplasm. Ornithine Decarboxylase (EC 4.1.1.17), encoded by WP_003094617.1 or B476_RS0110455 or WP_019485043.1.
- S-Adenosylmethioninamine + Putrescine -> 5-Methylthioadenosine + H+ + Spermidine in the cytoplasm. Spermidine Synthase (EC 2.5.1.16), encoded by B476_RS0109925 or B476_RS37220 or WP_003103196.1.
- 2-acetamido-5-oxopentanoate + NADP+ + phosphate <-> N-acetyl-L-gamma-glutamyl phosphate(3-) + H+ + NADPH in the cytoplasm. N-acetyl-g-glutamyl-phosphate reductase (EC 1.2.1.38), encoded by 1214916.3.6490.peg.
- L-arginine + H2O -> Ornithine + Urea in the cytoplasm. Arginase (EC 3.5.3.1), encoded by WP_019486271.1.
- L-Glutamate 5-semialdehyde -> 1-Pyrroline-5-carboxylate + H2O + H+ in the cytoplasm. L-Glutamate 5-Semialdehyde Dehydratase (Spontaneous), no gene assigned.